Bacterial secretion system - Sphingomonas sp. NIBR02145
KEGG pathway spnb03070
Organism: Sphingomonas sp. NIBR02145 (Prokaryotes > Bacteria > Alphaproteobacteria > Sphingomonas)
Derived from the reference map by orthology, which does not show that the pathway is active here.
Only part of this genome's gene assignments is listed here.
Class: Environmental Information Processing > Membrane transport

## Genes
- gspD (O3305_09045): general secretion pathway protein D [K02453]
- gspG (O3305_09025): general secretion pathway protein G [K02456]
- gspI (O3305_09035): general secretion pathway protein I [K02458]
- gspL (O3305_09020): general secretion pathway protein L [K02461]
- gspM (O3305_09015): general secretion pathway protein M [K02462]
- secA (O3305_02170): preprotein translocase subunit SecA [K03070; EC 7.4.2.8]
- secB (O3305_00030): preprotein translocase subunit SecB [K03071]
- secE (O3305_08665): preprotein translocase subunit SecE [K03073]
- secF (O3305_12015): preprotein translocase subunit SecF [K03074]
- secG (O3305_02965): preprotein translocase subunit SecG [K03075]
- secY (O3305_22010): preprotein translocase subunit SecY [K03076]
- ffh (O3305_01900): signal recognition particle subunit SRP54 [K03106; EC 3.6.5.4]
- ftsY (O3305_01880): fused signal recognition particle receptor [K03110]
- O3305_07675: twin-arginine translocase TatA/TatE family subunit [K03116]
- tatC (O3305_07665): sec-independent protein translocase protein TatC [K03118]
- yajC (O3305_12025): preprotein translocase subunit YajC [K03210]
- yidC (O3305_00115): YidC/Oxa1 family membrane protein insertase [K03217]
